Inorganic Ion Transport and Metabolism in Clostridium sartagoforme AAU1
Subsystem of EMBL GEMs Clostridium sartagoforme AAU1, a genome-scale metabolic model of Clostridium sartagoforme AAU1. It holds 31 reactions and 15 genes.
The model file names no subsystems; reactions are grouped by the subsystem or pathway that their identifiers have in BiGG, VMH, KEGG or MetaCyc, so a group may be only a fragment of its pathway.

1. Chloride transport out via proton antiport (2:1) (periplasm)
   H+ [cytosol] + 2 Chloride [periplasm] -> 2 Chloride [cytosol] + H+ [periplasm]
   Genes: WP_083935706.1

2. Cuprous Oxidase (Cu+1), EC 1.16.3
   4 Cu+ + 4 H+ + O2 -> 4 Cu2+ + 2 H2O  (periplasm)
   Genes: WP_016206059.1

3. Copper transport in via permease (no H+)
   Cu2+ [periplasm] -> Cu2+ [cytosol]
   Genes: WP_016206155.1

4. Fe-enterobactin transport via ABC system (periplasm), EC 3.6.3.34
   ATP [cytosol] + H2O [cytosol] + Fe-enterobactin [periplasm] -> ADP [cytosol] + Fe-enterobactin [cytosol] + H+ [cytosol] + Phosphate [cytosol]

5. Fe-enterobactin reduction (Fe(III)-unloading)
   Flavin adenine dinucleotide reduced + 2 Fe-enterobactin -> 2 Enterochelin + Flavin adenine dinucleotide oxidized + 2 Fe2+ + 2 H+  (cytosol)

6. Glycosyl transferase
   Enterochelin + UDPglucose -> H+ + UDP + Enterobactin monoglycosylated  (cytosol)

7. Glycosyl transferase
   UDPglucose + Enterobactin monoglycosylated -> H+ + UDP + Salmochelin-S4  (cytosol)

8. Iron (Fe+2) transport out via proton antiport (periplasm)
   Fe2+ [cytosol] + H+ [periplasm] -> H+ [cytosol] + Fe2+ [periplasm]
   Genes: WP_016205671.1

9. Iron (II) transport via ABC system (periplasm)
   ATP [cytosol] + H2O [cytosol] + Fe2+ [periplasm] -> ADP [cytosol] + Fe2+ [cytosol] + H+ [cytosol] + Phosphate [cytosol]
   Genes: WP_016208624.1

10. Iron (+2) transport in via permease (no H+)
   Fe2+ [periplasm] -> Fe2+ [cytosol]
   Genes: WP_016206155.1

11. Ferroxidase, EC 1.16.3.1
   4 Fe2+ + 4 H+ + O2 -> 4 Fe3+ + 2 H2O  (periplasm)
   Genes: WP_016206059.1

12. Potassium transport in via proton symport (periplasm)
   H+ [periplasm] + Potassium [periplasm] -> H+ [cytosol] + Potassium [cytosol]
   Genes: WP_016208208.1

13. Magnesium (Mg+2) ABC transporter (ubtake, periplasm), EC 3.6.3.2
   ATP [cytosol] + H2O [cytosol] + Magnesium [periplasm] -> ADP [cytosol] + H+ [cytosol] + Magnesium [cytosol] + Phosphate [cytosol]
   Genes: WP_016206475.1 or WP_016207091.1 or WP_016208358.1

14. Nitrious oxide transport (diffusion)
   Nitrous oxide [periplasm] <-> Nitrous oxide [cytosol]
   Genes: none (spontaneous)

15. Ammonia reversible transport (periplasm)
   Ammonium [periplasm] <-> Ammonium [cytosol]
   Genes: none (spontaneous)

16. Nitrite transport in via proton symport, reversible (periplasm)
   H+ [periplasm] + Nitrite [periplasm] <-> H+ [cytosol] + Nitrite [cytosol]
   Genes: WP_016208553.1

17. O2 transport via diffusion (periplasm)
   O2 [periplasm] <-> O2 [cytosol]
   Genes: none (spontaneous)

18. Phosphate reversible transport via symport (periplasm)
   H+ [periplasm] + Phosphate [periplasm] <-> H+ [cytosol] + Phosphate [cytosol]
   Genes: WP_016208945.1

19. Salmochelin S4 transport secretion periplasm
   H+ [periplasm] + Salmochelin-S4 [periplasm] -> H+ [cytosol] + Salmochelin-S4 [extracellular space]

20. Sulfate transport in via proton symport (periplasm to cytoplasm)
   H+ [periplasm] + Sulfate [periplasm] -> H+ [cytosol] + Sulfate [cytosol]

21. Cadmium (Cd+2) transport out via proton antiport (periplasm)
   Cadmium [cytosol] + H+ [periplasm] -> H+ [cytosol] + Cadmium [periplasm]
   Genes: WP_016205671.1

22. Cadmium (+2) transport in via permease (no H+)
   Cadmium [periplasm] -> Cadmium [cytosol]
   Genes: WP_016206155.1

23. Cobalt (Co+2) transport out via proton antiport (periplasm)
   Co2+ [cytosol] + H+ [periplasm] -> H+ [cytosol] + Co2+ [periplasm]
   Genes: WP_016205671.1

24. Cobalt transport in via permease (no H+)
   Co2+ [periplasm] -> Co2+ [cytosol]
   Genes: WP_016206155.1

25. Manganese (Mn+2) transport out via proton antiport (periplasm)
   Mn2+ [cytosol] + H+ [periplasm] -> H+ [cytosol] + Mn2+ [periplasm]
   Genes: WP_016205671.1

26. Manganese transport in via permease (no H+)
   Mn2+ [periplasm] -> Mn2+ [cytosol]
   Genes: WP_016206155.1

27. Nickle (Ni+2) transport out via proton antiport (periplasm)
   Nickel [cytosol] + H+ [periplasm] -> H+ [cytosol] + Nickel [periplasm]
   Genes: WP_016205671.1

28. Nickel transport via ABC system (uptake, periplasm), EC 3.6.3.24
   ATP [cytosol] + H2O [cytosol] + Nickel [periplasm] -> ADP [cytosol] + H+ [cytosol] + Nickel [cytosol] + Phosphate [cytosol]
   Genes: WP_016208358.1 or (WP_016208120.1 and WP_016208121.1 and WP_016208122.1)

29. Zinc (Zn+2) ABC transporter, efflux (periplasm), EC 3.6.3.5
   ATP [cytosol] + H2O [cytosol] + Zinc [cytosol] -> ADP [cytosol] + H+ [cytosol] + Phosphate [cytosol] + Zinc [periplasm]
   Genes: WP_016205743.1

30. Zinc transport in via permease (no H+)
   Zinc [periplasm] -> Zinc [cytosol]
   Genes: WP_016206155.1

31. Zinc (Zn+2) transport out via proton antiport (periplasm)
   Zinc [cytosol] + H+ [periplasm] -> H+ [cytosol] + Zinc [periplasm]
   Genes: WP_016205671.1